Nucleotides in an organism or community that the file does not name
Subsystem of SRR9206104.asm1 (Gibbons-Lab/2021_microbiome_course_data), a genome-scale metabolic model of an organism or community that the file does not name. It holds 7 reactions and 6 genes.
The model file names no subsystems; reactions are grouped by the subsystem or pathway that their identifiers have in BiGG, VMH, KEGG or MetaCyc, so a group may be only a fragment of its pathway.

1. Adenylate kinase (d form)
   DAMP + DATP <=> 2 DADP  (cytosol)
   Genes: k141_804_17

2. ADPglucose diphosphatase, EC 3.6.1.13, 3.6.1.21, 3.6.1.9
   ADPglucose + H2O => AMP + D-Glucose 1-phosphate + 2 H+  (cytosol)

3. 3'-Phospho-5'-adenylyl sulfate 3'-phosphohydrolase, EC 3.1.3.7
   H2O + 3'-Phosphoadenylyl sulfate => Adenosine 5'-phosphosulfate + Phosphate  (cytosol)
   Genes: k141_747_48

4. Adenylate kinase
   CMP + CTP <=> 2 CDP  (cytosol)
   Genes: k141_804_17

5. Adenylate kinase
   CTP + DCMP <=> CDP + DCDP  (cytosol)
   Genes: k141_804_17

6. Nucleoside-diphosphatase (dUDP), EC 3.6.1.23
   DUDP + H2O => DUMP + H+ + Phosphate  (cytosol)
   Genes: k141_852_298

7. Sulfate adenylyltransferase, EC 2.7.7.4
   ATP + H+ + Sulfate => Adenosine 5'-phosphosulfate + Diphosphate  (cytosol)
   Genes: k141_747_46 or (k141_747_44 and k141_747_45)